One subsystem of 1114_or_mb1_mdr_rdr_dp_mb2_lib_bz_fix (JorgeAEP/JorgeEspejel_MasterThesis), a genome-scale metabolic model of an organism or community that the file does not name: 12 reactions and 16 genes.
The model file names no subsystems; reactions are grouped by the subsystem or pathway that their identifiers have in BiGG, VMH, KEGG or MetaCyc, so a group may be only a fragment of its pathway.

reaction | equation | compartment | EC | gene rule | PMID
2-dehydro-3-deoxy-phosphogluconate aldolase | 2-Dehydro-3-deoxy-D-gluconate 6-phosphate -> Glyceraldehyde 3-phosphate + Pyruvate | cytosol | 4.1.2.14, 4.1.2.55 | OCMEHE_00522 | -
Transaldolase | Glyceraldehyde 3-phosphate + Sedoheptulose 7-phosphate <-> D-Erythrose 4-phosphate + D-Fructose 6-phosphate | cytosol | 2.2.1.2 | OCMEHE_02754 | -
Sedoheptulose 1,7-bisphosphate D-glyceraldehyde-3-phosphate-lyase | Sedoheptulose 1,7-bisphosphate <-> Dihydroxyacetone phosphate + D-Erythrose 4-phosphate | cytosol | 4.1.2.13 | OCMEHE_00442 or OCMEHE_00785 | -
Transketolase | D-Erythrose 4-phosphate + D-Xylulose 5-phosphate <-> D-Fructose 6-phosphate + Glyceraldehyde 3-phosphate | cytosol | 2.2.1.1 | OCMEHE_02753 | -
Transketolase | Alpha-D-Ribose 5-phosphate + D-Xylulose 5-phosphate <-> Glyceraldehyde 3-phosphate + Sedoheptulose 7-phosphate | cytosol | 2.2.1.1 | OCMEHE_02753 | -
Beta-D-Glucose-6-phosphate NADP+ 1-oxoreductase | Beta D glucose 6 phosphate + Nicotinamide adenine dinucleotide phosphate -> 6-phospho-D-glucono-1,5-lactone + H+ + Nicotinamide adenine dinucleotide phosphate - reduced | cytosol | 1.1.1.363, 1.1.1.49 | OCMEHE_02087 | -
Glucose 6-phosphate dehydrogenase | D-Glucose 6-phosphate + Nicotinamide adenine dinucleotide phosphate <-> 6-phospho-D-glucono-1,5-lactone + H+ + Nicotinamide adenine dinucleotide phosphate - reduced | cytosol | 1.1.1.363, 1.1.1.49 | OCMEHE_02087 or OCMEHE_02756 | -
6-phosphogluconolactonase | 6-phospho-D-glucono-1,5-lactone + H2O -> 6-Phospho-D-gluconate + H+ | cytosol | 3.1.1.31 | OCMEHE_01498 or OCMEHE_02393 or OCMEHE_02758 | -
Phosphogluconate dehydrogenase | 6-Phospho-D-gluconate + Nicotinamide adenine dinucleotide phosphate -> CO2 + Nicotinamide adenine dinucleotide phosphate - reduced + D-Ribulose 5-phosphate | cytosol | 1.1.1.351, 1.1.1.44 | OCMEHE_00315 or OCMEHE_01023 | -
Ribulose 5-phosphate 3-epimerase | D-Ribulose 5-phosphate <-> D-Xylulose 5-phosphate | cytosol | 5.1.3.1 | OCMEHE_02801 | -
Phosphoketolase (xylulose-5-phosphate utilizing) | Phosphate + D-Xylulose 5-phosphate -> Acetyl phosphate + Glyceraldehyde 3-phosphate + H2O | cytosol | - | OCMEHE_02400 | -
Ribose-5-phosphate isomerase | Alpha-D-Ribose 5-phosphate <-> D-Ribulose 5-phosphate | cytosol | 5.3.1.6 | OCMEHE_01196 or OCMEHE_02184 | -

Subsystem: Pentose phosphate pathway